One subsystem of AGORA2 Salmonella enterica subsp enterica serovar Enteritidis str CDC 2010K 1559, a genome-scale metabolic model of Salmonella enterica subsp enterica serovar Enteritidis str CDC 2010K 1559, version 2.01: 24 reactions and 18 genes.

1. oxidoreductase, EC 1.14.13.-
   2-Octaprenyl-3-methyl-6-methoxy-1,4-benzoquinone + NADPH + O2 → H2O + NADP+ + 2-Octaprenyl-3-methyl-5-hydroxy-6-methoxy-1,4-benzoquinone  (cytosol)
   Genes: 886718.3.4672_16.peg

2. 3-demethylubiquinone-9 3-o-methyltransferase, EC 2.1.1.64
   S-Adenosyl-L-methionine + 2-Octaprenyl-3-methyl-5-hydroxy-6-methoxy-1,4-benzoquinone ⇌ S-Adenosyl-L-homocysteine + Ubiquinone-8  (cytosol)
   Genes: 886718.3.3972_11.peg or 886718.3.3972_11.peg or 886718.3.4238_11.peg or 886718.3.4238_11.peg

3. S-adenosylmethione:2-demthylmenaquinone methyltransferase (menaquinone 8)
   2-Demethylmenaquinone 8 + S-Adenosyl-L-methionine ⇌ S-Adenosyl-L-homocysteine + H+ + Menaquinone 8  (cytosol)
   Genes: 886718.3.1850.peg

4. S-adenosylmethione:2-demthylmenaquinole methyltransferase (menaquinone 8), EC 2.1.1.163
   2-Demethylmenaquinol 8 + S-Adenosyl-L-methionine → S-Adenosyl-L-homocysteine + H+ + Menaquinol 8  (cytosol)

5. Chorismate pyruvate lyase, EC 4.1.3.40
   chorismate → 4-hydroxybenzoate + Pyruvate  (cytosol)
   Genes: 886718.3.4713_1.peg

6. Hydroxybenzoate octaprenyltransferase, EC 2.5.1.39
   4-hydroxybenzoate + all-trans-Octaprenyl diphosphate → 3-Octaprenyl-4-hydroxybenzoate + Diphosphate  (cytosol)
   Genes: 886718.3.4714_4.peg

7. Octaprenyl-hydroxybenzoate decarboxylase, EC 4.1.1.-
   3-Octaprenyl-4-hydroxybenzoate + H+ → 2-Octaprenylphenol + CO2  (cytosol)
   Genes: 886718.3.1842_6.peg

8. R04987, EC 1.14.13.-
   2-Octaprenylphenol + H+ + NADPH + O2 → 2-Octaprenyl-6-hydroxyphenol + H2O + NADP+  (cytosol)
   Genes: 886718.3.2657.peg

9. 2-octaprenyl-6-hydroxyphenol methylase, EC 2.1.1.222, 2.1.1.64
   2-Octaprenyl-6-hydroxyphenol + S-Adenosyl-L-methionine → 2-Octaprenyl-6-methoxyphenol + S-Adenosyl-L-homocysteine + H+  (cytosol)
   Genes: 886718.3.3972_11.peg or 886718.3.3972_11.peg or 886718.3.4238_11.peg or 886718.3.4238_11.peg

10. 2-octaprenyl-6-methoxyphenol hydroxylase, EC 1.14.13.-
   2-Octaprenyl-6-methoxyphenol + O2 → 2-Octaprenyl-6-methoxy-1,4-benzoquinone + H2O  (cytosol)
   Genes: 886718.3.2656.peg

11. 2-octaprenyl-6-methoxyphenol hydroxylase (anaerobic), EC 1.14.13.-
   2-Octaprenyl-6-methoxyphenol + 2 ATP + 3 H2O + NAD+ → 2-Octaprenyl-6-methoxy-1,4-benzoquinol + 2 ADP + 3 H+ + NADH + 2 phosphate  (cytosol)

12. 2-Octaprenyl-6-methoxy-benzoquinol methylase, EC 2.1.1.201
   2-Octaprenyl-6-methoxy-1,4-benzoquinol + S-Adenosyl-L-methionine → 2-Octaprenyl-3-methyl-6-methoxy- 1,4-benzoquinol + S-Adenosyl-L-homocysteine + H+  (cytosol)

13. 2-Octaprenyl-3-methyl-6-methoxy-1,4-benzoquinol hydroxylase (anaerobic), EC 1.14.13.-
   2-Octaprenyl-3-methyl-6-methoxy- 1,4-benzoquinol + 2 ATP + 3 H2O + NAD+ → 2-Octaprenyl-3-methyl-5-hydroxy-6-methoxy-1,4-benzoquinol + 2 ADP + 3 H+ + NADH + 2 phosphate  (cytosol)

14. 3-Dimethylubiquinonol 3-methyltransferase, EC 2.1.1.64
   2-Octaprenyl-3-methyl-5-hydroxy-6-methoxy-1,4-benzoquinol + S-Adenosyl-L-methionine → S-Adenosyl-L-homocysteine + H+ + Ubiquinol-8  (cytosol)

15. 2-Octaprenylphenol hydroxylase (anaerobic)
   2-Octaprenylphenol + 2 ATP + 3 H2O + NAD+ → 2-Octaprenyl-6-hydroxyphenol + 2 ADP + 3 H+ + NADH + 2 phosphate  (cytosol)

16. isochorismate synthase, EC 5.4.99.6
   chorismate ⇌ Isochorismate  (cytosol)
   Genes: 886718.3.3937.peg

17. 2-succinyl-5-enolpyruvyl-6-hydroxy-3-cyclohexene-1-carboxylic-acid synthase, EC 2.2.1.9
   2-Oxoglutarate + H+ + Isochorismate → 2-Succinyl-5-enolpyruvyl-6-hydroxy-3-cyclohexene-1-carboxylate + CO2  (cytosol)
   Genes: 886718.3.3938.peg

18. 2-succinyl-6-hydroxy-2,4-cyclohexadiene-1-carboxylate synthase, EC 4.2.99.20
   2-Succinyl-5-enolpyruvyl-6-hydroxy-3-cyclohexene-1-carboxylate → 2-Succinyl-6-hydroxy-2,4-cyclohexadiene-1-carboxylate + Pyruvate  (cytosol)
   Genes: 886718.3.3939.peg

19. O-succinylbenzoate-CoA synthase, EC 4.2.1.-
   2-Succinyl-6-hydroxy-2,4-cyclohexadiene-1-carboxylate → H2O + o-Succinylbenzoate  (cytosol)
   Genes: 886718.3.3941.peg

20. o-succinylbenzoate-CoA ligase, EC 6.2.1.26
   ATP + CoA + o-Succinylbenzoate → AMP + Diphosphate + O-Succinylbenzoyl-CoA  (cytosol)
   Genes: 886718.3.3942.peg

21. 1,4-dihydroxy-2-naphthoyl-CoA synthase
   H+ + O-Succinylbenzoyl-CoA → 1,4-Dihydroxy-2-naphthoyl-CoA + H2O  (cytosol)
   Genes: SEEE1559_RS42740

22. 1,4-dihydroxy-2-naphthoyl-CoA hydrolase
   1,4-Dihydroxy-2-naphthoyl-CoA + H2O → CoA + 1,4-Dihydroxy-2-naphthoate + H+  (cytosol)
   Genes: 886718.3.2604.peg

23. 1,4-dihydroxy-2-naphthoate octaprenyltransferase
   1,4-Dihydroxy-2-naphthoate + all-trans-Octaprenyl diphosphate → 2-Demethylmenaquinone 8 + CO2 + H+ + Diphosphate  (cytosol)
   Genes: 886718.3.1709.peg

24. naphthoate synthase, EC 4.1.3.36
   O-Succinylbenzoyl-CoA → CoA + 1,4-Dihydroxy-2-naphthoate  (cytosol)
   Genes: 886718.3.3940.peg

Subsystem: Ubiquinone and other terpenoid-quinone biosynthesis